galactolipid synthesis, eukaryotic pathway in an organism or community that the file does not name
Subsystem of Model Exported from COBRA Toolbox (emilpaulitz/PCM), a genome-scale metabolic model of an organism or community that the file does not name. It holds 15 reactions and 3 genes.

1. monogalactosyldiacylglycerol synthase, EC 2.4.1.46
   UDP-alpha-D-galactose [chloroplast] + [GL0201] DG(18:2(9Z,12Z)/18:2(9Z,12Z)) [chloroplastMembrane] + 0.447002 prot_standard [chloroplast] -> Uridine diphosphate [chloroplast] + H+, proton [chloroplast] + [GL0501] MGDG(18:2(9Z,12Z)/18:2(9Z,12Z)) [chloroplastMembrane]
   KEGG R02691; MetaNetX MNXR147755

2. omega-6 fatty acid desaturase, chloroplastic, EC 1.14.19.23
   O2, oxygen [chloroplast] + 2 H+, proton [chloroplast] + 2 Reduced ferredoxin [chloroplast] + [GL0501] MGDG(18:1(9Z)/18:2(9Z,12Z)) [chloroplastMembrane] + 91.6688 prot_G01168 [chloroplast] -> 2 H2O, water [chloroplast] + 2 Oxidized ferredoxin [chloroplast] + [GL0501] MGDG(18:2(9Z,12Z)/18:2(9Z,12Z)) [chloroplastMembrane]
   Genes: ATSah_0_4G39280

3. sn-2 acyl-lipid omega-3 desaturase, chloroplastic, EC 1.14.19.35
   O2, oxygen [chloroplast] + 2 H+, proton [chloroplast] + 2 Reduced ferredoxin [chloroplast] + [GL0501] MGDG(18:2(9Z,12Z)/18:2(9Z,12Z)) [chloroplastMembrane] + 70.4363 prot_G00831 [chloroplast] -> 2 H2O, water [chloroplast] + 2 Oxidized ferredoxin [chloroplast] + [GL0501] MGDG(18:2(9Z,12Z)_18:3(9Z,12Z,15Z)) [chloroplastMembrane]
   Genes: ATSah_0_3G20030

4. sn-2 acyl-lipid omega-3 desaturase, chloroplastic, EC 1.14.19.35
   O2, oxygen [chloroplast] + 2 H+, proton [chloroplast] + 2 Reduced ferredoxin [chloroplast] + [GL0501] MGDG(18:2(9Z,12Z)_18:3(9Z,12Z,15Z)) [chloroplastMembrane] + 70.4363 prot_G00831 [chloroplast] -> 2 H2O, water [chloroplast] + 2 Oxidized ferredoxin [chloroplast] + [GL0501] MGDG(18:3(9Z,12Z,15Z)/18:3(9Z,12Z,15Z)) [chloroplastMembrane]
   Genes: ATSah_0_3G20030

5. sn-2 acyl-lipid omega-3 desaturase, chloroplastic, EC 1.14.19.35
   O2, oxygen [chloroplast] + 2 H+, proton [chloroplast] + 2 Reduced ferredoxin [chloroplast] + [GL0501] MGDG(18:2(9Z,12Z)_18:3(9Z,12Z,15Z)) [chloroplastMembrane] + 67.7696 prot_G01377 [chloroplast] -> 2 H2O, water [chloroplast] + 2 Oxidized ferredoxin [chloroplast] + [GL0501] MGDG(18:3(9Z,12Z,15Z)/18:3(9Z,12Z,15Z)) [chloroplastMembrane]
   Genes: ATSah_0_5G14320

6. sn-2 acyl-lipid omega-3 desaturase, chloroplastic, EC 1.14.19.35
   O2, oxygen [chloroplast] + 2 H+, proton [chloroplast] + 2 Reduced ferredoxin [chloroplast] + [GL0501] MGDG(18:2(9Z,12Z)/18:2(9Z,12Z)) [chloroplastMembrane] + 67.7696 prot_G01377 [chloroplast] -> 2 H2O, water [chloroplast] + 2 Oxidized ferredoxin [chloroplast] + [GL0501] MGDG(18:2(9Z,12Z)_18:3(9Z,12Z,15Z)) [chloroplastMembrane]
   Genes: ATSah_0_5G14320

7. omega-6 fatty acid desaturase, chloroplastic, EC 1.14.19.23
   O2, oxygen [chloroplast] + 2 H+, proton [chloroplast] + 2 Reduced ferredoxin [chloroplast] + [GL0501] DGDG(18:1(9Z)_18:2(9Z,12Z)) [chloroplastMembrane] + 91.6688 prot_G01168 [chloroplast] -> 2 H2O, water [chloroplast] + 2 Oxidized ferredoxin [chloroplast] + [GL0501] DGDG(18:2(9Z,12Z)/18:2(9Z,12Z)) [chloroplastMembrane]
   Genes: ATSah_0_4G39280

8. sn-2 acyl-lipid omega-3 desaturase, chloroplastic, EC 1.14.19.35
   O2, oxygen [chloroplast] + 2 H+, proton [chloroplast] + 2 Reduced ferredoxin [chloroplast] + [GL0501] DGDG(18:2(9Z,12Z)/18:2(9Z,12Z)) [chloroplastMembrane] + 70.4363 prot_G00831 [chloroplast] -> 2 H2O, water [chloroplast] + 2 Oxidized ferredoxin [chloroplast] + [GL0501] DGDG(18:2(9Z,12Z)_18:3(9Z,12Z,15Z)) [chloroplastMembrane]
   Genes: ATSah_0_3G20030

9. sn-2 acyl-lipid omega-3 desaturase, chloroplastic, EC 1.14.19.35
   O2, oxygen [chloroplast] + 2 H+, proton [chloroplast] + 2 Reduced ferredoxin [chloroplast] + [GL0501] DGDG(18:2(9Z,12Z)_18:3(9Z,12Z,15Z)) [chloroplastMembrane] + 70.4363 prot_G00831 [chloroplast] -> 2 H2O, water [chloroplast] + 2 Oxidized ferredoxin [chloroplast] + [GL0501] DGDG(18:3(9Z,12Z,15Z)/18:3(9Z,12Z,15Z)) [chloroplastMembrane]
   Genes: ATSah_0_3G20030

10. sn-2 acyl-lipid omega-3 desaturase, chloroplastic, EC 1.14.19.35
   O2, oxygen [chloroplast] + 2 H+, proton [chloroplast] + 2 Reduced ferredoxin [chloroplast] + [GL0501] DGDG(18:2(9Z,12Z)_18:3(9Z,12Z,15Z)) [chloroplastMembrane] + 67.7696 prot_G01377 [chloroplast] -> 2 H2O, water [chloroplast] + 2 Oxidized ferredoxin [chloroplast] + [GL0501] DGDG(18:3(9Z,12Z,15Z)/18:3(9Z,12Z,15Z)) [chloroplastMembrane]
   Genes: ATSah_0_5G14320

11. sn-2 acyl-lipid omega-3 desaturase, chloroplastic, EC 1.14.19.35
   O2, oxygen [chloroplast] + 2 H+, proton [chloroplast] + 2 Reduced ferredoxin [chloroplast] + [GL0501] DGDG(18:2(9Z,12Z)/18:2(9Z,12Z)) [chloroplastMembrane] + 67.7696 prot_G01377 [chloroplast] -> 2 H2O, water [chloroplast] + 2 Oxidized ferredoxin [chloroplast] + [GL0501] DGDG(18:2(9Z,12Z)_18:3(9Z,12Z,15Z)) [chloroplastMembrane]
   Genes: ATSah_0_5G14320

12. sn-2 acyl-lipid omega-3 desaturase, chloroplastic, EC 1.14.19.35
   O2, oxygen [chloroplast] + 2 H+, proton [chloroplast] + 2 Reduced ferredoxin [chloroplast] + [GL0501] MGDG(16:0/18:2(9Z,12Z)), eukaryotic [chloroplastMembrane] + 70.4363 prot_G00831 [chloroplast] -> 2 H2O, water [chloroplast] + 2 Oxidized ferredoxin [chloroplast] + [GL0501] MGDG(16:0/18:3(9Z,12Z,15Z)), eukaryotic [chloroplastMembrane]
   Genes: ATSah_0_3G20030

13. sn-2 acyl-lipid omega-3 desaturase, chloroplastic, EC 1.14.19.35
   O2, oxygen [chloroplast] + 2 H+, proton [chloroplast] + 2 Reduced ferredoxin [chloroplast] + [GL0501] MGDG(16:0/18:2(9Z,12Z)), eukaryotic [chloroplastMembrane] + 67.7696 prot_G01377 [chloroplast] -> 2 H2O, water [chloroplast] + 2 Oxidized ferredoxin [chloroplast] + [GL0501] MGDG(16:0/18:3(9Z,12Z,15Z)), eukaryotic [chloroplastMembrane]
   Genes: ATSah_0_5G14320

14. sn-2 acyl-lipid omega-3 desaturase, chloroplastic, EC 1.14.19.35
   O2, oxygen [chloroplast] + 2 H+, proton [chloroplast] + 2 Reduced ferredoxin [chloroplast] + [GL0501] DGDG(16:0/18:2(9Z,12Z)), eukaryotic [chloroplastMembrane] + 70.4363 prot_G00831 [chloroplast] -> 2 H2O, water [chloroplast] + 2 Oxidized ferredoxin [chloroplast] + [GL0501] DGDG(16:0/18:3(9Z,12Z,15Z)), eukaryotic [chloroplastMembrane]
   Genes: ATSah_0_3G20030

15. sn-2 acyl-lipid omega-3 desaturase, chloroplastic, EC 1.14.19.35
   O2, oxygen [chloroplast] + 2 H+, proton [chloroplast] + 2 Reduced ferredoxin [chloroplast] + [GL0501] DGDG(16:0/18:2(9Z,12Z)), eukaryotic [chloroplastMembrane] + 67.7696 prot_G01377 [chloroplast] -> 2 H2O, water [chloroplast] + 2 Oxidized ferredoxin [chloroplast] + [GL0501] DGDG(16:0/18:3(9Z,12Z,15Z)), eukaryotic [chloroplastMembrane]
   Genes: ATSah_0_5G14320

Genes: ATSah_0_4G39280, ATSah_0_3G20030, ATSah_0_5G14320